One subsystem of Fischerella-sp-NIES-3754 (paromita98/RECONSTRUCTION-OF-GENOME-SCALE-METABOLIC-MODEL), a genome-scale metabolic model of an organism or community that the file does not name: 4 reactions and 1 gene.

reaction | equation | compartment | EC | gene rule | PMID
(S)-3-hydroxy-3-methylglutaryl-CoA acetoacetate-lyase (acetyl-CoA-forming) | HMG-CoA → Acetyl-CoA + Acetoacetate | cytosol | 4.1.3.4 | - | -
Acetyl-CoA:acetyl-CoA C-acetyltransferase | 2 Acetyl-CoA ⇌ CoA + Acetoacetyl-CoA | cytosol | 2.3.1.16, 2.3.1.9 | NZ_AP017305_1_1967934_1966762 | -
butanoyl-CoA:acetyl-CoA C-butanoyltransferase | Acetyl-CoA + Butyryl-CoA ⇌ CoA + 3-Oxohexanoyl-CoA | cytosol | 2.3.1.9, 2.3.1.16 | - | -
3-hydroxy-3-(4-methylpent-3-en-1-yl)glutaryl-CoA acetate-lyase (7-methyl-3-oxooct-6-enoyl-CoA-forming) | 3-Hydroxy-3-(4-methylpent-3-en-1-yl)glutaryl-CoA ⇌ Acetate + 7-Methyl-3-oxo-6-octenoyl-CoA | cytosol | 4.1.3.4 | - | -

Subsystem: ketogenesis